Faecalibacterium prausnitzii A2 165 (maitevs/proyecto_redes): Lysine metabolism
Organism: Faecalibacterium prausnitzii
5 reactions and 4 genes.
The model file names no subsystems; reactions are grouped by the subsystem or pathway that their identifiers have in BiGG, VMH, KEGG or MetaCyc, so a group may be only a fragment of its pathway.

1. Lysine biosynthesis AAA pathway 2/AcetylCoA to Lysine (ACCOALYS2)
   NADPH + N2-Acetyl-L-aminoadipyl-delta-phosphate + H+ -> NADP+ + phosphate + N2-Acetyl-L-aminoadipate semialdehyde  (cytosol)
   Genes: g_1372_peg_117

2. 4-hydroxy-tetrahydrodipicolinate synthase (4HTHDS)
   L-Aspartate 4-semialdehyde + Pyruvate <-> 4-hydroxy-tetrahydrodipicolinate + H2O + H+  (cytosol)
   Genes: 411483_3_1707_peg

3. 4-hydroxy-tetrahydrodipicolinate reductase (4HTHDR)
   4-hydroxy-tetrahydrodipicolinate + H+ + NADH <-> H2O + NAD+ + 2,3,4,5-Tetrahydrodipicolinate  (cytosol)
   Genes: 411483_3_1706_peg

4. 2,3,4,5-Tetrahydrodipicolinate conversion to L-2-Amino-6-oxopimelate (spontaneous) (L2A6OD2s)
   H+ + H2O + 2,3,4,5-Tetrahydrodipicolinate -> L-2-Amino-6-oxopimelate  (cytosol)

5. L-2-Amino-6-oxopimelate conversion to 2,3,4,5-Tetrahydrodipicolinate (spontaneous) (L2A6ODs)
   L-2-Amino-6-oxopimelate -> H+ + H2O + 2,3,4,5-Tetrahydrodipicolinate  (cytosol)
   Genes: 411483_3_1401_12_peg

Genes: 411483_3_1401_12_peg, g_1372_peg_117, 411483_3_1706_peg, 411483_3_1707_peg